sucrose biosynthesis II in Hoylesella buccalis ATCC 35310
Subsystem of Generated by homology with MetaCyc database (JunGeng/Microbiota-D3), a genome-scale metabolic model of Hoylesella buccalis ATCC 35310. It holds 3 reactions and 4 genes.

1. glucokinase;alpha-D-glucopyranose 6-kinase;ATP:D-glucose 6-phosphotransferase;hexokinase (GLUCOKIN-RXN), EC 2.7.1.1, 2.7.1.2
   ATP + D-Glucose -> ADP + D-glucose-6-phosphate + H+  (system)
   Genes: WP_004348669.1 or NQ518_RS08940

2. phosphoglucomutase;alpha-phosphoglucomutase (PHOSPHOGLUCMUT-RXN), EC 5.4.2.2
   alpha-D-glucopyranose 1-phosphate <-> D-glucose-6-phosphate  (system)
   Genes: WP_004347703.1

3. phosphohexose isomerase;phosphoglucose isomerase;glucose-6-phosphate isomerase;Glucose-6-phosphate isomerase;glucose 6-phosphate isomerase (PGLUCISOM-RXN), EC 5.3.1.9
   D-glucose-6-phosphate <-> beta-D-fructofuranose 6-phosphate  (system)
   Genes: WP_004349360.1

Genes: WP_004348669.1, NQ518_RS08940, WP_004347703.1, WP_004349360.1